Riboflavin metabolism in Gardnerella vaginalis
Subsystem of 2702.95 (emmamglass/Gardnerella_Pangenome), a genome-scale metabolic model of Gardnerella vaginalis. It holds 5 reactions and 3 genes.
The model file names no subsystems; reactions are grouped by the subsystem or pathway that their identifiers have in BiGG, VMH, KEGG or MetaCyc, so a group may be only a fragment of its pathway.
Gene identifiers with a prefix, such as erm:EYR00_04730, appear to be sequence matches in KEGG and can belong to other species.

1. 5-amino-6-(5-phosphoribitylamino)uracil phosphatase (rxn31834_c), EC 3.1.3.-, 3.1.3.104
   5-Amino-6--5-phosphoribitylaminouracil + H2O -> 4--1-D-Ribitylamino-5-aminouracil + Phosphate  (cytosol)
   Genes: erm:EYR00_04730

2. FAD nucleotidohydrolase (rxn00121_c), EC 3.6.1.18, 3.6.1.9
   FAD + H2O -> FMN + AMP + 2 H+  (cytosol)

3. ATP:riboflavin 5'-phosphotransferase (rxn32424_c), EC 2.7.1.26
   Riboflavin + ATP <-> FMN + ADP  (cytosol)
   Genes: blo:BL1619 or sbr:SY1_23010

4. ATP:FMN adenylyltransferase (rxn33129_c), EC 2.7.7.2
   ATP + FMN -> FAD + PPi  (cytosol)
   Genes: blo:BL1619 or sbr:SY1_23010

5. Fmn Hydrolase (rxn38689_c), EC 3.1.3.-, 3.1.3.102, 3.1.3.2
   H2O + FMN -> Phosphate + H+ + Riboflavin  (cytosol)
   Genes: erm:EYR00_04730